Mada85 (Talon-Jost/SynCom): methylerythritol phosphate pathway I
Organism: an organism or community that the file does not name
13 reactions and 5 genes.

reaction | equation | compartment | EC | gene rule | PMID
CTP: 2-C-Methyl-D-erythritol 4-phosphate cytidylyltransferase | CTP + 2-C-methyl-D-erythritol4-phosphate <-> PPi + 4--cytidine5-diphospho-2-C-methyl-D-erythritol | cytosol | 2.7.7.60 | - | -
ATP:4-(Cytidine 5'-diphospho)-2-C-methyl-D-erythritol 2-phosphotransferase | ATP + 4--cytidine5-diphospho-2-C-methyl-D-erythritol -> H+ + ADP + 2-phospho-4--cytidine5-diphospho-2-C-methyl-D-erythritol | cytosol | 2.7.1.148 | gnl_DSMZ_unitig_0_quiver_consensus_2617737_2616847 | -
2-Phospho-4-(cytidine 5'-diphospho)-2-C-methyl-D-erythritol CMP-lyase (cyclizing) | 2-phospho-4--cytidine5-diphospho-2-C-methyl-D-erythritol -> CMP + 2-C-methyl-D-erythritol2-4-cyclodiphosphate | cytosol | 4.6.1.12 | - | -
2C-methyl-D-erythritol 2,4 cyclodiphosphate dehydratase | H+ + NADH + 2-C-methyl-D-erythritol2-4-cyclodiphosphate -> H2O + NAD + 1-Hydroxy-2-methyl-2-butenyl 4-diphosphate | cytosol | 1.17.7.3 | gnl_DSMZ_unitig_0_quiver_consensus_1047206_1048273 | -
isopentenyl-diphosphate:NAD(P)+ oxidoreductase | H+ + NADPH + 1-Hydroxy-2-methyl-2-butenyl 4-diphosphate -> H2O + NADP + Isopentenyldiphosphate | cytosol | 1.17.7.4, 1.17.1.2 | gnl_DSMZ_unitig_0_quiver_consensus_606644_607558 | -
Isopentenyl-diphosphate delta3-delta2-isomerase | Isopentenyldiphosphate <-> DMAPP | cytosol | 5.3.3.2 | - | -
1-hydroxy-2-methyl-2-(E)-butenyl 4-diphosphate reductase (dmpp) | H2O + NAD + DMAPP -> H+ + NADH + 1-Hydroxy-2-methyl-2-butenyl 4-diphosphate | cytosol | 1.17.7.4, 1.17.1.2 | gnl_DSMZ_unitig_0_quiver_consensus_606644_607558 | -
dimethyallyl diphosphate:NADP+ oxidoreductase | H+ + NADPH + 1-Hydroxy-2-methyl-2-butenyl 4-diphosphate -> H2O + NADP + DMAPP | cytosol | 1.17.7.4, 1.17.1.2 | gnl_DSMZ_unitig_0_quiver_consensus_606644_607558 | -
isopentenyl-diphosphate:NAD+ oxidoreductase | H+ + NADH + 1-Hydroxy-2-methyl-2-butenyl 4-diphosphate -> H2O + NAD + Isopentenyldiphosphate | cytosol | 1.17.7.4, 1.17.1.2 | gnl_DSMZ_unitig_0_quiver_consensus_606644_607558 | -
(E)-4-hydroxy-3-methylbut-2-enyl-diphosphate synthase | 2 H+ + 2-C-methyl-D-erythritol2-4-cyclodiphosphate + 2 Reducedferredoxin -> H2O + 1-Hydroxy-2-methyl-2-butenyl 4-diphosphate + 2 Oxidizedferredoxin | cytosol | 1.17.7.3 | gnl_DSMZ_unitig_0_quiver_consensus_1047206_1048273 | -
1-Deoxy-D-xylulose-5-phosphate pyruvate-lyase (carboxylating) | H+ + Pyruvate + Glyceraldehyde3-phosphate -> CO2 + 1-deoxy-D-xylulose5-phosphate | cytosol | 2.2.1.7, 4.1.3.37 | gnl_DSMZ_unitig_0_quiver_consensus_1436253_1438100 | -
1-Deoxy-D-xylulose-5-phosphate isomeroreductase | NADP + 2-C-methyl-D-erythritol4-phosphate <-> H+ + NADPH + 1-deoxy-D-xylulose5-phosphate | cytosol | 1.1.1.267 | gnl_DSMZ_unitig_0_quiver_consensus_1044571_1045719 | -
Isopentenyl phosphate isomerase | Isopentenyl phosphate <-> DMAP | cytosol | 5.3.3.2 | - | -

Genes: gnl_DSMZ_unitig_0_quiver_consensus_2617737_2616847, gnl_DSMZ_unitig_0_quiver_consensus_1436253_1438100, gnl_DSMZ_unitig_0_quiver_consensus_1044571_1045719, gnl_DSMZ_unitig_0_quiver_consensus_606644_607558, gnl_DSMZ_unitig_0_quiver_consensus_1047206_1048273